Starch and sucrose metabolism in Escherichia coli O10K5LH4 str ATCC 23506
Subsystem of AGORA2 Escherichia coli O10K5LH4 str ATCC 23506, a genome-scale metabolic model of Escherichia coli O10K5LH4 str ATCC 23506, version 2.01. It holds 27 reactions and 34 genes.

- cellobiose + H2O -> 2 D-glucose in the cytosol. 1,4-beta-D-Glucan glucohydrolase (EC 3.2.1.21), encoded by WP_000871512.1.
- H2O + alpha-Methyl-D-glucoside <-> D-glucose + methanol in the cytosol. beta-glucosidase (methyl-alpha-D-glucoside) (EC 3.2.1.21), encoded by WP_000871512.1.
- H2O + beta-Methylglucoside <-> D-glucose + methanol in the cytosol. beta-glucosidase (EC 3.2.1.21), encoded by WP_000871512.1.
- Maltose + phosphate <-> beta D-Glucose 1-phosphate + D-glucose in the cytosol. Maltose phosphorylase (EC 2.4.1.8), encoded by (WP_001702669.1 or ECK5_RS09275) and ECK5_RS09275.
- phosphate + Trehalose <-> beta D-Glucose 1-phosphate + D-glucose in the cytosol. alpha,alpha-Trehalose:orthophosphate beta-D-glucosyltransferase (EC 2.4.1.64), encoded by (WP_001702669.1 or ECK5_RS09275) and ECK5_RS09275.
- 2 Sucrose <-> 1F-beta-D-Fructosylsucrose + D-glucose in the cytosol. Sucrose:sucrose 1F-beta-D-fructosyltransferase, encoded by ECK5_RS02410 or WP_001307697.1.
- ATP + cellobiose -> 6-Phospho-beta-D-glucosyl-(1,4)-D-glucose + ADP + H+ in the cytosol. beta-glucoside kinase, cellobiose kinase, encoded by ECK5_RS19375 or WP_001116592.1.
- ADP alpha-D-glucoside(2-) -> ADP + Glycogen + H+ in the cytosol. glycogen synthase (ADPGlc) (EC 2.4.1.21), encoded by ECK5_RS08365.
- Glycogen + phosphate -> D-Glucose 1-phosphate in the cytosol. glycogen phosphorylase, encoded by (ECK5_RS08310 or WP_000081909.1) or (ECK5_RS08360 or WP_000993449.1).
- 3-Phospho-D-glyceroyl phosphate + D-Glucose 1-phosphate -> 3-Phospho-D-glycerate + Alpha-D-Glucose 1,6-bisphosphate in the cytosol. 3 phospho D glyceroyl phosphate alpha D glucose 1 phosphate 6 phosphotransferase, encoded by ECK5_RS04125.
- 2 D-Glucose 1-phosphate + H+ -> Alpha-D-Glucose 1,6-bisphosphate + D-glucose in the cytosol. D Glucose 1 phosphate D glucose 1 phosphate 6 phosphotransferase irreversible, encoded by WP_000037562.1.
- maltopentaose + phosphate <-> D-Glucose 1-phosphate + Maltotetraose in the cytosol. Maltodextrin phosphorylase (maltopentaose) (EC 2.4.1.1), encoded by ECK5_RS08310 or WP_000081909.1.
- Maltohexaose + phosphate <-> D-Glucose 1-phosphate + maltopentaose in the cytosol. Maltodextrin phosphorylase (maltohexaose) (EC 2.4.1.1), encoded by WP_000081909.1 or ECK5_RS08310.
- maltoheptaose + phosphate <-> D-Glucose 1-phosphate + Maltohexaose in the cytosol. Maltodextrin phosphorylase (maltoheptaose) (EC 2.4.1.1), encoded by WP_000081909.1 or ECK5_RS08310.
- Maltose + Maltohexaose -> D-glucose + maltoheptaose in the cytosol. Amylomaltase (maltohexaose) (EC 2.4.1.25), encoded by ECK5_RS08305.
- Maltose + maltopentaose -> D-glucose + Maltohexaose in the cytosol. Amylomaltase (maltopentaose) (EC 2.4.1.25), encoded by ECK5_RS08305.
- Maltose + Maltotetraose -> D-glucose + maltopentaose in the cytosol. Amylomaltase (maltotetraose) (EC 2.4.1.25), encoded by ECK5_RS08305.
- H2O + Maltose 6-phosphate -> D-Glucose 6-phosphate + D-glucose in the cytosol. maltose-6-phosphate hydrolase (EC 3.2.1.122), no gene assigned.
- D-Glucose 6-phosphate + UDPglucose -> H+ + alpha,alpha-Trehalose 6-phosphate + UDP in the cytosol. alpha,alpha-trehalose-phosphate synthase (UDP-forming) (EC 2.4.1.15), encoded by ECK5_RS21660.
- H2O + alpha,alpha-Trehalose 6-phosphate -> D-Glucose 6-phosphate + D-glucose in the cytosol. trehalose-6-phosphate hydrolase (EC 3.2.1.93), encoded by ECK5_RS13370.
- H2O + alpha,alpha-Trehalose 6-phosphate -> phosphate + Trehalose in the cytosol. trehalose-phosphatase (EC 3.1.3.12), encoded by ECK5_RS21665.
- Trehalose <-> Maltose in the cytosol. maltose trehalose isomerase (EC 5.4.99.16), encoded by WP_000073223.1 or ECK5_RS11685.
- Maltose + maltotriose -> D-glucose + Maltotetraose in the cytosol. Amylomaltase (maltotriose) (EC 2.4.1.25), encoded by ECK5_RS08305.
- H2O + Maltose -> 2 D-glucose in the cytosol. Alpha-Glucosidase (EC 3.2.1.20), encoded by (WP_001702286.1 or WP_001702941.1) or ECK5_RS22220 or (WP_001702467.1 or ECK5_RS15460).
- Acetyl-CoA + Maltose <-> Acetyl-maltose + CoA in the cytosol. maltose O-acetyltransferase (EC 2.3.1.79), encoded by ECK5_RS21940 or WP_000102564.1.
- H2O + Trehalose -> 2 D-glucose in the cytosol. Alpha, Alpha-Trehalase (EC 3.2.1.28), encoded by (ECK5_RS19700 or WP_000934216.1 or WP_000841714.1) or ECK5_RS14855 or (ECK5_RS11055 or WP_000945878.1).
- H2O + UDPglucose -> D-Glucose 1-phosphate + 2 H+ + UMP in the cytosol. UDPglucose Pyrophosphohydrolase (EC 3.6.1.45, 3.6.1.8, 3.6.1.9), encoded by ECK5_RS21835.

Genes: ECK5_RS08305, WP_000871512.1, ECK5_RS19375, WP_001116592.1, ECK5_RS04125, WP_000037562.1, ECK5_RS08310, WP_000081909.1, ECK5_RS08360, WP_000993449.1, ECK5_RS08365, WP_001702286.1, WP_001702941.1, ECK5_RS22220, WP_001702467.1, ECK5_RS15460, ECK5_RS21940, WP_000102564.1, WP_001702669.1, ECK5_RS09275, WP_000073223.1, ECK5_RS11685, ECK5_RS02410, WP_001307697.1, ECK5_RS13370, ECK5_RS21665, ECK5_RS21660, ECK5_RS19700, WP_000934216.1, WP_000841714.1, ECK5_RS14855, ECK5_RS11055, WP_000945878.1, ECK5_RS21835